De Novo Triacylglycerol Biosynthesis TG(a-21:0/a-21:0/18:0) (SMP0106850, PW107891)

Organism: Rattus norvegicus
Category: Metabolic

Steps:
1. NADH + Dihydroxyacetone phosphate + Hydrogen Ion => NAD + Glycerol 3-phosphate; enzyme: Glycerol-3-phosphate dehydrogenase [NAD(+)], cytoplasmic (Gpd1l)
2. Anteisoheneicosanoyl-CoA + Glycerol 3-phosphate => Coenzyme A + LPA(a-21:0/0:0); enzyme: Glycerol-3-phosphate acyltransferase 2, mitochondrial (Gpat2)
3. Transport: LPA(a-21:0/0:0) [Mitochondrial Outer Membrane] => LPA(a-21:0/0:0) [Endoplasmic Reticulum Membrane]
4. Anteisoheneicosanoyl-CoA + LPA(a-21:0/0:0) => Coenzyme A + PA(a-21:0/a-21:0); enzyme: 1-acylglycerol-3-phosphate O-acyltransferase 1
5. Water + PA(a-21:0/a-21:0) => DG(a-21:0/a-21:0/0:0) + Phosphate; enzyme: Lipin 2
6. Stearoyl-CoA + DG(a-21:0/a-21:0/0:0) => Coenzyme A + TG(a-21:0/a-21:0/18:0); enzyme: Diacylglycerol O-acyltransferase (Dgat1)

Linked pathways:
Glycolysis via Dihydroxyacetone phosphate

Proteins:
Glycerol-3-phosphate dehydrogenase [NAD(+)] (Gpd1l, D3ZAP9); Glycerol-3-phosphate acyltransferase 2, mitochondrial (Gpat2, D3ZI76); 1-acylglycerol-3-phosphate O-acyltransferase 1; Lipin 2; Diacylglycerol O-acyltransferase 1 (Dgat1, Q9ERM3)

Metabolites:
Anteisoheneicosanoyl-CoA; Coenzyme A; DG(a-21:0/a-21:0/0:0); Dihydroxyacetone phosphate; Glycerol 3-phosphate; Hydrogen Ion; LPA(a-21:0/0:0); NAD; NADH; PA(a-21:0/a-21:0); Phosphate; Stearoyl-CoA; TG(a-21:0/a-21:0/18:0); Water

Summary:
A triglyceride (TG, triacylglycerol, TAG, or triacylglyceride) is an ester derived from glycerol and three fatty acids. Triglycerides are the main constituents of body fat in humans and other animals, as well as vegetable fat. They are also present in the blood to enable the bidirectional transference of adipose fat and blood glucose from the liver, and are a major component of human skin oils (Wikipedia). De novo biosynthesis of triglycerides is also known as the phosphatidic acid pathway, and it is mainly associated with the liver and adipose tissue. All membrane-localized enzymes are coloured dark green in the image. First, dihydroxyacetone phosphate (or glycerone phosphate) from glycolysis is used by the cytosolic enzyme glycerol-3-phosphate dehydrogenase [NAD(+)] to synthesize sn-glycerol 3-phosphate. Second, the mitochondrial outer membrane enzyme glycerol-3-phosphate acyltransferase esterifies an acyl-group to the sn-1 position of sn-glycerol 3-phosphate to form 1-acyl-sn-glycerol 3-phosphate (lysophosphatidic acid or LPA). The next three steps are localized to the endoplasmic reticulum membrane. The enzyme 1-acyl-sn-glycerol-3-phosphate acyltransferase converts LPA into phosphatidic acid (1,2-diacyl-sn-glycerol 3-phosphate) by esterifying an acyl-group to the sn-2 position of the glycerol backbone. Next, magnesium-dependent phosphatidate phosphatase catalyzes the conversion of phosphatidic acid into diacylglycerol. Last, the enzyme diacylglycerol O-acyltransferase synthesizes triacylglycerol from diacylglycerol and a fatty acyl-CoA.